Cholesterol metabolism in Staphylococcus aureus subsp aureus JH9
Subsystem of AGORA2 Staphylococcus aureus subsp aureus JH9, a genome-scale metabolic model of Staphylococcus aureus subsp aureus JH9, version 2.01. It holds 6 reactions and 5 genes.

1. Dimethylallyltranstransferase, EC 2.5.1.1
   Dimethylallyl diphosphate + Isopentenyl diphosphate -> Geranyl diphosphate + Diphosphate  (cytosol)
   Genes: unknown gene and SAURJH9_RS08430 and unknown genes

2. Geranyltranstransferase, EC 2.5.1.10
   Geranyl diphosphate + Isopentenyl diphosphate -> Farnesyl diphosphate + Diphosphate  (cytosol)
   Genes: SAURJH9_RS08430 and unknown genes

3. farnesyl-diphosphate:farnesyl-diphosphate farnesyltransferase (4,4-diapophytoene forming)
   2 Farnesyl diphosphate -> Dehydrosqualene + 2 Diphosphate  (cytosol)
   Genes: SAURJH9_RS14070

4. Farnesyltranstransferase, EC 2.5.1.29
   Farnesyl diphosphate + Isopentenyl diphosphate -> 2-trans,6-trans,10-trans-geranylgeranyl diphosphate(3-) + Diphosphate  (cytosol)
   Genes: SAURJH9_RS08135 or SAURJH9_RS08145

5. Farnesyltranstransferase (Trans, Trans, Cis-Geranylgeranyl Diphosphate-Generating), EC 2.5.1.-
   Farnesyl diphosphate + Isopentenyl diphosphate -> Diphosphate + trans,trans,cis-Geranylgeranyl diphosphate  (cytosol)
   Genes: SAURJH9_RS07025

6. (R)-Mevalonate:NADP+ Oxidoreductase (Coa Acylating), EC 1.1.1.34
   CoA + (R)-mevalonate + 2 NADP+ <-> 2 H+ + Hydroxymethylglutaryl-CoA + 2 NADPH  (cytosol)